Generated by homology with MetaCyc database (JunGeng/Microbiota-D3): L-lysine biosynthesis III
Organism: Coprococcus comes ATCC 27758
4 reactions and 4 genes.

- L-aspartate 4-semialdehyde + pyruvate => (2S,4S)-4-hydroxy-2,3,4,5-tetrahydrodipicolinate + H+ + H2O in the system. 4-hydroxy-tetrahydrodipicolinate synthase (EC 4.3.3.7), encoded by dapA [WP_008374488.1]. PMID 20503968.
- meso-diaminopimelate + H+ => CO2 + L-lysine in the system. diaminopimelate decarboxylase (EC 4.1.1.20), encoded by NQ556_RS06890 [WP_022220112.1].
- ATP + L-aspartate => ADP + L-aspartyl-4-phosphate in the system. aspartate kinase;aspartokinase (EC 2.7.2.4), encoded by NQ556_RS11160 [WP_008374509.1].
- L-aspartate 4-semialdehyde + NADP+ + phosphate <=> L-aspartyl-4-phosphate + NADPH + H+ in the system. aspartate semialdehyde dehydrogenase;aspartate-beta-semialdehyde dehydrogenase;aspartate-semialdehyde dehydrogenase (EC 1.2.1.11), encoded by asd [WP_008372310.1].

Genes: dapA, NQ556_RS06890, NQ556_RS11160, asd